Citric acid cycle in Staphylococcus aureus HI022
Subsystem of AGORA2 Staphylococcus aureus HI022, a genome-scale metabolic model of Staphylococcus aureus HI022, version 2.01. It holds 21 reactions and 21 genes.

- Citrate <=> cis-Aconitate + Water in the cytosol. aconitase (half-reaction A, Citrate hydro-lyase) (EC 4.2.1.3), encoded by unknown gene and SW3_RS10235.
- cis-Aconitate + Water <=> Isocitrate in the cytosol. aconitase (half-reaction B, Isocitrate hydro-lyase) (EC 4.2.1.3), encoded by SW3_RS10235 and unknown gene.
- Isocitrate + Nicotinamide adenine dinucleotide => 2-Oxoglutarate + Carbon dioxide + Nicotinamide adenine dinucleotide - reduced in the cytosol. isocitrate dehydrogenase NAD irreversible, no gene assigned.
- Carbon dioxide + Reduced ferredoxin + Succinyl-CoA <=> 2-Oxoglutarate + Coenzyme A + Oxidized ferredoxin + proton in the cytosol. 2-oxoglutarate synthase (rev) (EC 1.2.7.3), encoded by 1156999.3.1170_14.peg.
- 2-Oxoglutarate + proton + Thiamine diphosphate => 3-Carboxy-1-hydroxypropyl-ThPP + Carbon dioxide in the cytosol. 2-oxoglutarate dehydrogenase (EC 1.2.4.2), encoded by 1156999.3.1299_12.peg or 1156999.3.1300_11.peg.
- 3-Carboxy-1-hydroxypropyl-ThPP + lipoamide <=> S-Succinyldihydrolipoamide + Thiamine diphosphate in the cytosol. 3-Carboxy-1-hydroxypropyl-ThPP:lipoamide (EC 1.2.4.2), encoded by 1156999.3.1299_12.peg or 1156999.3.1300_11.peg.
- Isocitrate + Nicotinamide adenine dinucleotide phosphate => 2-Oxoglutarate + Carbon dioxide + Nicotinamide adenine dinucleotide phosphate - reduced in the cytosol. Isocitrate Dehydrogenase (NADP) (EC 1.1.1.42), encoded by 1156999.3.1638_7.peg.
- Citrate + Coenzyme A + proton <=> Acetyl-CoA + Water + Oxaloacetate in the cytosol. Oxaloacetate synthase, reversible (EC 2.3.3.1, 2.3.3.3, 4.1.3.7), encoded by 1156999.3.1639.peg.
- L-malate + Nicotinamide adenine dinucleotide <=> proton + Nicotinamide adenine dinucleotide - reduced + Oxaloacetate in the cytosol. Malate Dehydrogenase (EC 1.1.1.299, 1.1.1.37), encoded by 1156999.3.189_38.peg or 1156999.3.2530_38.peg.
- ATP + Oxaloacetate => ADP + Carbon dioxide + Phosphoenolpyruvate in the cytosol. phosphoenolpyruvate carboxykinase (EC 4.1.1.49), encoded by 1156999.3.1734_20.peg.
- Flavin adenine dinucleotide reduced + Ubiquinone-8 <=> Flavin adenine dinucleotide oxidized + Ubiquinol-8 in the cytosol. succinate dehyrdogenase (EC 1.3.99.1), encoded by (SW3_RS09195 and SW3_RS09200) or SW3_RS09190.
- Fumarate + Ubiquinol-8 => Ubiquinone-8 + Succinate in the cytosol. fumarate reductase (EC 1.3.99.1), no gene assigned.
- Flavin adenine dinucleotide oxidized + Succinate <=> Flavin adenine dinucleotide reduced + Fumarate in the cytosol. succinate dehydrogenase (EC 1.3.5.2), encoded by SW3_RS09200 and SW3_RS09190 and SW3_RS09195.
- Fumarate + Water <=> L-malate in the cytosol. Fumarase (EC 4.2.1.2), encoded by 1156999.3.1794_36.peg.
- Flavin adenine dinucleotide oxidized + L-malate => Flavin adenine dinucleotide reduced + Oxaloacetate in the cytosol. (S)-Malate:FAD oxidoreductase, irreversible, encoded by SW3_RS15610 or SW3_RS16785.
- L-malate + Ubiquinone-8 => Oxaloacetate + Ubiquinol-8 in the cytosol. Malate dehydrogenase (ubiquinone 8 as acceptor) (EC 1.1.5.4), encoded by 1156999.3.2294_40.peg.
- L-malate + Menaquinone 8 => Menaquinol 8 + Oxaloacetate in the cytosol. Malate dehydrogenase (menaquinone 8 as acceptor) (EC 1.1.5.4), encoded by 1156999.3.2294_40.peg.
- Ubiquinone-8 + Succinate => Fumarate + Ubiquinol-8 in the cytosol. succinate dehydrogenase (irreversible) (EC 1.3.5.2), encoded by 1156999.3.1026_32.peg or 1156999.3.1027_27.peg or 1156999.3.1028_28.peg.
- Menaquinone 8 + Succinate => Fumarate + Menaquinol 8 in the cytosol. succinate dehydrogenase (irreversible) (menaquinone8), encoded by 1156999.3.1026_32.peg or 1156999.3.1027_27.peg or 1156999.3.1028_28.peg.
- ATP + Coenzyme A + Succinate <=> ADP + hydrogenphosphate + Succinyl-CoA in the cytosol. succinyl-CoA synthetase (ADP-forming) (EC 6.2.1.5), encoded by 1156999.3.1126_21.peg or 1156999.3.1127_20.peg.
- dihydrolipoamide + Succinyl-CoA => S-Succinyldihydrolipoamide + Coenzyme A in the cytosol. succinyl-CoA:enzyme N6-(dihydrolipoyl)lysine S-succinyltransferase, irreversible, encoded by 1156999.3.1299_12.peg or 1156999.3.1300_11.peg.